Fig3A_workspace (cristalzucsd/Achromobacter_xylosoxidans): Fatty Acid Degradation
Organism: Achromobacter
8 reactions and 10 genes.
The model file names no subsystems; reactions are grouped by the subsystem or pathway that their identifiers have in BiGG, VMH, KEGG or MetaCyc, so a group may be only a fragment of its pathway.

reaction | equation | compartment | EC | gene rule | PMID
Acyl-CoA dehydrogenase (butanoyl-CoA) | Crotonoyl-CoA + H+ + NADH → Butanoyl-CoA + NAD+ | cytosol | 1.3.1.44, 1.3.1.9, 1.3.99.2 | G_fig_222_273_peg_465 [fig_222_273_peg_465] | -
Acyl-CoA dehydrogenase (hexanoyl-CoA) | H+ + Trans-Hex-2-enoyl-CoA + NADH ⇌ Hexanoyl-CoA (n-C6:0CoA) + NAD+ | cytosol | 1.3.1.44 | G_fig_222_273_peg_4366 [fig_222_273_peg_4366] or G_fig_222_273_peg_465 [fig_222_273_peg_465] | -
Acyl-CoA dehydrogenase (octanoyl-CoA) | NAD+ + Octanoyl-CoA (n-C8:0CoA) ⇌ H+ + NADH + Trans-Oct-2-enoyl-CoA | cytosol | 1.3.99.3 | G_fig_222_273_peg_4366 [fig_222_273_peg_4366] or G_fig_222_273_peg_465 [fig_222_273_peg_465] | -
Fatty acid  CoA ligase  tetradecanoate | ATP + CoA + Tetradecanoate (n-C14:0) → AMP + Diphosphate + Tetradecanoyl-CoA (n-C14:0CoA) | cytosol | - | G_fig_222_273_peg_3851 [fig_222_273_peg_3851] or G_fig_222_273_peg_4143 [fig_222_273_peg_4143] or G_fig_222_273_peg_4374 [fig_222_273_peg_4374] or G_fig_222_273_peg_4652 [fig_222_273_peg_4652] or G_fig_222_273_peg_4816 [fig_222_273_peg_4816] | -
Acyl-CoA dehydrogenase (tetradecanoyl-CoA) | NAD+ + Tetradecanoyl-CoA (n-C14:0CoA) ⇌ H+ + NADH + Trans-Tetradec-2-enoyl-CoA | cytosol | 1.3.99.3 | G_fig_222_273_peg_4366 [fig_222_273_peg_4366] or G_fig_222_273_peg_465 [fig_222_273_peg_465] | -
3 hydroxyacyl CoA dehydratase  3 hydroxybutanoyl CoA | (S)-3-Hydroxybutanoyl-CoA ⇌ (R)-3-Hydroxybutyryl-CoA | cytosol | - | G_fig_222_273_peg_4368 [fig_222_273_peg_4368] | -
R hydroxy acyl CoA thioesterase  C40 | (R)-3-Hydroxybutyryl-CoA + H2O → (R)-3-Hydroxybutanoate + CoA + H+ | cytosol | - | G_fig_222_273_peg_3700 [fig_222_273_peg_3700] | -
R_HBCH | (S)-3-Hydroxybutanoyl-CoA + 4 H+ → Crotonyl-CoA + H2O | cytosol | - | G_fig_222_273_peg_3725 [fig_222_273_peg_3725] | -